Reactions with no subsystem in Zea mays (part 53 of 94)
Subsystem of v1 (niazchebuet/mazie_CH), a genome-scale metabolic model of Zea mays. It holds 2256 reactions and 3193 genes.

reaction | equation | compartment | EC | gene rule | PMID
MR00803[c] | Malonyl-[Acyl-Carrier Protein] + Cis-Delta3-Behenoyl-Acps ⇌ CO2 + Holo-Acp-Synthases + Cis-Delta5-3-Oxo-Lignoceroyl-Acps |  Bundle sheath cytosol | - | LOC100280787 or LOC100279707 or LOC100280787 or LOC103638222 or LOC100280787 or LOC542018 or LOC100280787 or GRMZM2G111677 or LOC100280787 or LOC100286138 or LOC100280787 or LOC100286138 or LOC100280787 or LOC100383498 or LOC100280787 or LOC100285592 or LOC100280787 or AC233893.1_FGP003 or LOC100280787 or LOC103640425 or LOC100280787 or LOC100501899 or LOC100280787 or LOC100191621 or LOC100280787 or LOC100283134 or LOC100280787 or LOC100280304 or LOC100280787 or LOC100279917 or LOC100280787 or LOC100382314 or LOC100280787 or LOC100382638 or LOC100280787 or LOC103630762 or LOC100280787 or LOC100192519 or LOC100280787 or LOC100274137 or LOC100280787 or LOC100285225 or LOC100280787 or LOC100501504 or LOC100280787 or LOC100191738 or LOC100280787 or LOC100272813 or LOC100280787 or LOC100283095 or LOC100280787 or LOC100280714 or LOC100280787 or LOC100193451 or LOC100280787 or LOC100283031 or LOC100280787 or LOC100191595 or LOC100280787 or LOC103633519 or LOC100280787 or LOC100281769 or LOC100280787 or LOC100286157 or LOC100280787 or LOC100284244 or LOC100280787 or LOC100281789 or LOC100279707 or LOC103638222 or LOC100279707 or LOC542018 or LOC100279707 or GRMZM2G111677 or LOC100279707 or LOC100286138 or LOC100279707 or LOC100286138 or LOC100279707 or LOC100383498 or LOC100279707 or LOC100285592 or LOC100279707 or AC233893.1_FGP003 or LOC100279707 or LOC103640425 or LOC100279707 or LOC100501899 or LOC100279707 or LOC100191621 or LOC100279707 or LOC100283134 or LOC100279707 or LOC100280304 or LOC100279707 or LOC100279917 or LOC100279707 or LOC100382314 or LOC100279707 or LOC100382638 or LOC100279707 or LOC103630762 or LOC100279707 or LOC100192519 or LOC100279707 or LOC100274137 or LOC100279707 or LOC100285225 or LOC100279707 or LOC100501504 or LOC100279707 or LOC100191738 or LOC100279707 or LOC100272813 or LOC100279707 or LOC100283095 or LOC100279707 or LOC100280714 or LOC100279707 or LOC100193451 or LOC100279707 or LOC100283031 or LOC100279707 or LOC100191595 or LOC100279707 or LOC103633519 or LOC100279707 or LOC100281769 or LOC100279707 or LOC100286157 or LOC100279707 or LOC100284244 or LOC100279707 or LOC100281789 or LOC103638222 or LOC542018 or LOC103638222 or GRMZM2G111677 or LOC103638222 or LOC100286138 or LOC103638222 or LOC100286138 or LOC103638222 or LOC100383498 or LOC103638222 or LOC100285592 or LOC103638222 or AC233893.1_FGP003 or LOC103638222 or LOC103640425 or LOC103638222 or LOC100501899 or LOC103638222 or LOC100191621 or LOC103638222 or LOC100283134 or LOC103638222 or LOC100280304 or LOC103638222 or LOC100279917 or LOC103638222 or LOC100382314 or LOC103638222 or LOC100382638 or LOC103638222 or LOC103630762 or LOC103638222 or LOC100192519 or LOC103638222 or LOC100274137 or LOC103638222 or LOC100285225 or LOC103638222 or LOC100501504 or LOC103638222 or LOC100191738 or LOC103638222 or LOC100272813 or LOC103638222 or LOC100283095 or LOC103638222 or LOC100280714 or LOC103638222 or LOC100193451 or LOC103638222 or LOC100283031 or LOC103638222 or LOC100191595 or LOC103638222 or LOC103633519 or LOC103638222 or LOC100281769 or LOC103638222 or LOC100286157 or LOC103638222 or LOC100284244 or LOC103638222 or LOC100281789 or LOC542018 or GRMZM2G111677 or LOC542018 or LOC100286138 or LOC542018 or LOC100286138 or LOC542018 or LOC100383498 or LOC542018 or LOC100285592 or LOC542018 or AC233893.1_FGP003 or LOC542018 or LOC103640425 or LOC542018 or LOC100501899 or LOC542018 or LOC100191621 or LOC542018 or LOC100283134 or LOC542018 or LOC100280304 or LOC542018 or LOC100279917 or LOC542018 or LOC100382314 or LOC542018 or LOC100382638 or LOC542018 or LOC103630762 or LOC542018 or LOC100192519 or LOC542018 or LOC100274137 or LOC542018 or LOC100285225 or LOC542018 or LOC100501504 or LOC542018 or LOC100191738 or LOC542018 or LOC100272813 or LOC542018 or LOC100283095 or LOC542018 or LOC100280714 or LOC542018 or LOC100193451 or LOC542018 or LOC100283031 or LOC542018 or LOC100191595 or LOC542018 or LOC103633519 or LOC542018 or LOC100281769 or LOC542018 or LOC100286157 or LOC542018 or LOC100284244 or LOC542018 or LOC100281789 or GRMZM2G111677 or LOC100286138 or GRMZM2G111677 or LOC100286138 or GRMZM2G111677 or LOC100383498 or GRMZM2G111677 or LOC100285592 or GRMZM2G111677 or AC233893.1_FGP003 or GRMZM2G111677 or LOC103640425 or GRMZM2G111677 or LOC100501899 or GRMZM2G111677 or LOC100191621 or GRMZM2G111677 or LOC100283134 or GRMZM2G111677 or LOC100280304 or GRMZM2G111677 or LOC100279917 or GRMZM2G111677 or LOC100382314 or GRMZM2G111677 or LOC100382638 or GRMZM2G111677 or LOC103630762 or GRMZM2G111677 or LOC100192519 or GRMZM2G111677 or LOC100274137 or GRMZM2G111677 or LOC100285225 or GRMZM2G111677 or LOC100501504 or GRMZM2G111677 or LOC100191738 or GRMZM2G111677 or LOC100272813 or GRMZM2G111677 or LOC100283095 or GRMZM2G111677 or LOC100280714 or GRMZM2G111677 or LOC100193451 or GRMZM2G111677 or LOC100283031 or GRMZM2G111677 or LOC100191595 or GRMZM2G111677 or LOC103633519 or GRMZM2G111677 or LOC100281769 or GRMZM2G111677 or LOC100286157 or GRMZM2G111677 or LOC100284244 or GRMZM2G111677 or LOC100281789 or LOC100286138 or LOC100286138 or LOC100286138 or LOC100383498 or LOC100286138 or LOC100285592 or LOC100286138 or AC233893.1_FGP003 or LOC100286138 or LOC103640425 or LOC100286138 or LOC100501899 or LOC100286138 or LOC100191621 or LOC100286138 or LOC100283134 or LOC100286138 or LOC100280304 or LOC100286138 or LOC100279917 or LOC100286138 or LOC100382314 or LOC100286138 or LOC100382638 or LOC100286138 or LOC103630762 or LOC100286138 or LOC100192519 or LOC100286138 or LOC100274137 or LOC100286138 or LOC100285225 or LOC100286138 or LOC100501504 or LOC100286138 or LOC100191738 or LOC100286138 or LOC100272813 or LOC100286138 or LOC100283095 or LOC100286138 or LOC100280714 or LOC100286138 or LOC100193451 or LOC100286138 or LOC100283031 or LOC100286138 or LOC100191595 or LOC100286138 or LOC103633519 or LOC100286138 or LOC100281769 or LOC100286138 or LOC100286157 or LOC100286138 or LOC100284244 or LOC100286138 or LOC100281789 or LOC100286138 or LOC100383498 or LOC100286138 or LOC100285592 or LOC100286138 or AC233893.1_FGP003 or LOC100286138 or LOC103640425 or LOC100286138 or LOC100501899 or LOC100286138 or LOC100191621 or LOC100286138 or LOC100283134 or LOC100286138 or LOC100280304 or LOC100286138 or LOC100279917 or LOC100286138 or LOC100382314 or LOC100286138 or LOC100382638 or LOC100286138 or LOC103630762 or LOC100286138 or LOC100192519 or LOC100286138 or LOC100274137 or LOC100286138 or LOC100285225 or LOC100286138 or LOC100501504 or LOC100286138 or LOC100191738 or LOC100286138 or LOC100272813 or LOC100286138 or LOC100283095 or LOC100286138 or LOC100280714 or LOC100286138 or LOC100193451 or LOC100286138 or LOC100283031 or LOC100286138 or LOC100191595 or LOC100286138 or LOC103633519 or LOC100286138 or LOC100281769 or LOC100286138 or LOC100286157 or LOC100286138 or LOC100284244 or LOC100286138 or LOC100281789 or LOC100383498 or LOC100285592 or LOC100383498 or AC233893.1_FGP003 or LOC100383498 or LOC103640425 or LOC100383498 or LOC100501899 or LOC100383498 or LOC100191621 or LOC100383498 or LOC100283134 or LOC100383498 or LOC100280304 or LOC100383498 or LOC100279917 or LOC100383498 or LOC100382314 or LOC100383498 or LOC100382638 or LOC100383498 or LOC103630762 or LOC100383498 or LOC100192519 or LOC100383498 or LOC100274137 or LOC100383498 or LOC100285225 or LOC100383498 or LOC100501504 or LOC100383498 or LOC100191738 or LOC100383498 or LOC100272813 or LOC100383498 or LOC100283095 or LOC100383498 or LOC100280714 or LOC100383498 or LOC100193451 or LOC100383498 or LOC100283031 or LOC100383498 or LOC100191595 or LOC100383498 or LOC103633519 or LOC100383498 or LOC100281769 or LOC100383498 or LOC100286157 or LOC100383498 or LOC100284244 or LOC100383498 or LOC100281789 or LOC100285592 or AC233893.1_FGP003 or LOC100285592 or LOC103640425 or LOC100285592 or LOC100501899 or LOC100285592 or LOC100191621 or LOC100285592 or LOC100283134 or LOC100285592 or LOC100280304 or LOC100285592 or LOC100279917 or LOC100285592 or LOC100382314 or LOC100285592 or LOC100382638 or LOC100285592 or LOC103630762 or LOC100285592 or LOC100192519 or LOC100285592 or LOC100274137 or LOC100285592 or LOC100285225 or LOC100285592 or LOC100501504 or LOC100285592 or LOC100191738 or LOC100285592 or LOC100272813 or LOC100285592 or LOC100283095 or LOC100285592 or LOC100280714 or LOC100285592 or LOC100193451 or LOC100285592 or LOC100283031 or LOC100285592 or LOC100191595 or LOC100285592 or LOC103633519 or LOC100285592 or LOC100281769 or LOC100285592 or LOC100286157 or LOC100285592 or LOC100284244 or LOC100285592 or LOC100281789 or AC233893.1_FGP003 or LOC103640425 or AC233893.1_FGP003 or LOC100501899 or AC233893.1_FGP003 or LOC100191621 or AC233893.1_FGP003 or LOC100283134 or AC233893.1_FGP003 or LOC100280304 or AC233893.1_FGP003 or LOC100279917 or AC233893.1_FGP003 or LOC100382314 or AC233893.1_FGP003 or LOC100382638 or AC233893.1_FGP003 or LOC103630762 or AC233893.1_FGP003 or LOC100192519 or AC233893.1_FGP003 or LOC100274137 or AC233893.1_FGP003 or LOC100285225 or AC233893.1_FGP003 or LOC100501504 or AC233893.1_FGP003 or LOC100191738 or AC233893.1_FGP003 or LOC100272813 or AC233893.1_FGP003 or LOC100283095 or AC233893.1_FGP003 or LOC100280714 or AC233893.1_FGP003 or LOC100193451 or AC233893.1_FGP003 or LOC100283031 or AC233893.1_FGP003 or LOC100191595 or AC233893.1_FGP003 or LOC103633519 or AC233893.1_FGP003 or LOC100281769 or AC233893.1_FGP003 or LOC100286157 or AC233893.1_FGP003 or LOC100284244 or AC233893.1_FGP003 or LOC100281789 or LOC103640425 or LOC100501899 or LOC103640425 or LOC100191621 or LOC103640425 or LOC100283134 or LOC103640425 or LOC100280304 or LOC103640425 or LOC100279917 or LOC103640425 or LOC100382314 or LOC103640425 or LOC100382638 or LOC103640425 or LOC103630762 or LOC103640425 or LOC100192519 or LOC103640425 or LOC100274137 or LOC103640425 or LOC100285225 or LOC103640425 or LOC100501504 or LOC103640425 or LOC100191738 or LOC103640425 or LOC100272813 or LOC103640425 or LOC100283095 or LOC103640425 or LOC100280714 or LOC103640425 or LOC100193451 or LOC103640425 or LOC100283031 or LOC103640425 or LOC100191595 or LOC103640425 or LOC103633519 or LOC103640425 or LOC100281769 or LOC103640425 or LOC100286157 or LOC103640425 or LOC100284244 or LOC103640425 or LOC100281789 or LOC100501899 or LOC100191621 or LOC100501899 or LOC100283134 or LOC100501899 or LOC100280304 or LOC100501899 or LOC100279917 or LOC100501899 or LOC100382314 or LOC100501899 or LOC100382638 or LOC100501899 or LOC103630762 or LOC100501899 or LOC100192519 or LOC100501899 or LOC100274137 or LOC100501899 or LOC100285225 or LOC100501899 or LOC100501504 or LOC100501899 or LOC100191738 or LOC100501899 or LOC100272813 or LOC100501899 or LOC100283095 or LOC100501899 or LOC100280714 or LOC100501899 or LOC100193451 or LOC100501899 or LOC100283031 or LOC100501899 or LOC100191595 or LOC100501899 or LOC103633519 or LOC100501899 or LOC100281769 or LOC100501899 or LOC100286157 or LOC100501899 or LOC100284244 or LOC100501899 or LOC100281789 or LOC100191621 or LOC100283134 or LOC100191621 or LOC100280304 or LOC100191621 or LOC100279917 or LOC100191621 or LOC100382314 or LOC100191621 or LOC100382638 or LOC100191621 or LOC103630762 or LOC100191621 or LOC100192519 or LOC100191621 or LOC100274137 or LOC100191621 or LOC100285225 or LOC100191621 or LOC100501504 or LOC100191621 or LOC100191738 or LOC100191621 or LOC100272813 or LOC100191621 or LOC100283095 or LOC100191621 or LOC100280714 or LOC100191621 or LOC100193451 or LOC100191621 or LOC100283031 or LOC100191621 or LOC100191595 or LOC100191621 or LOC103633519 or LOC100191621 or LOC100281769 or LOC100191621 or LOC100286157 or LOC100191621 or LOC100284244 or LOC100191621 or LOC100281789 or LOC100283134 or LOC100280304 or LOC100283134 or LOC100279917 or LOC100283134 or LOC100382314 or LOC100283134 or LOC100382638 or LOC100283134 or LOC103630762 or LOC100283134 or LOC100192519 or LOC100283134 or LOC100274137 or LOC100283134 or LOC100285225 or LOC100283134 or LOC100501504 or LOC100283134 or LOC100191738 or LOC100283134 or LOC100272813 or LOC100283134 or LOC100283095 or LOC100283134 or LOC100280714 or LOC100283134 or LOC100193451 or LOC100283134 or LOC100283031 or LOC100283134 or LOC100191595 or LOC100283134 or LOC103633519 or LOC100283134 or LOC100281769 or LOC100283134 or LOC100286157 or LOC100283134 or LOC100284244 or LOC100283134 or LOC100281789 or LOC100280304 or LOC100279917 or LOC100280304 or LOC100382314 or LOC100280304 or LOC100382638 or LOC100280304 or LOC103630762 or LOC100280304 or LOC100192519 or LOC100280304 or LOC100274137 or LOC100280304 or LOC100285225 or LOC100280304 or LOC100501504 or LOC100280304 or LOC100191738 or LOC100280304 or LOC100272813 or LOC100280304 or LOC100283095 or LOC100280304 or LOC100280714 or LOC100280304 or LOC100193451 or LOC100280304 or LOC100283031 or LOC100280304 or LOC100191595 or LOC100280304 or LOC103633519 or LOC100280304 or LOC100281769 or LOC100280304 or LOC100286157 or LOC100280304 or LOC100284244 or LOC100280304 or LOC100281789 or LOC100279917 or LOC100382314 or LOC100279917 or LOC100382638 or LOC100279917 or LOC103630762 or LOC100279917 or LOC100192519 or LOC100279917 or LOC100274137 or LOC100279917 or LOC100285225 or LOC100279917 or LOC100501504 or LOC100279917 or LOC100191738 or LOC100279917 or LOC100272813 or LOC100279917 or LOC100283095 or LOC100279917 or LOC100280714 or LOC100279917 or LOC100193451 or LOC100279917 or LOC100283031 or LOC100279917 or LOC100191595 or LOC100279917 or LOC103633519 or LOC100279917 or LOC100281769 or LOC100279917 or LOC100286157 or LOC100279917 or LOC100284244 or LOC100279917 or LOC100281789 or LOC100382314 or LOC100382638 or LOC100382314 or LOC103630762 or LOC100382314 or LOC100192519 or LOC100382314 or LOC100274137 or LOC100382314 or LOC100285225 or LOC100382314 or LOC100501504 or LOC100382314 or LOC100191738 or LOC100382314 or LOC100272813 or LOC100382314 or LOC100283095 or LOC100382314 or LOC100280714 or LOC100382314 or LOC100193451 or LOC100382314 or LOC100283031 or LOC100382314 or LOC100191595 or LOC100382314 or LOC103633519 or LOC100382314 or LOC100281769 or LOC100382314 or LOC100286157 or LOC100382314 or LOC100284244 or LOC100382314 or LOC100281789 or LOC100382638 or LOC103630762 or LOC100382638 or LOC100192519 or LOC100382638 or LOC100274137 or LOC100382638 or LOC100285225 or LOC100382638 or LOC100501504 or LOC100382638 or LOC100191738 or LOC100382638 or LOC100272813 or LOC100382638 or LOC100283095 or LOC100382638 or LOC100280714 or LOC100382638 or LOC100193451 or LOC100382638 or LOC100283031 or LOC100382638 or LOC100191595 or LOC100382638 or LOC103633519 or LOC100382638 or LOC100281769 or LOC100382638 or LOC100286157 or LOC100382638 or LOC100284244 or LOC100382638 or LOC100281789 or LOC103630762 or LOC100192519 or LOC103630762 or LOC100274137 or LOC103630762 or LOC100285225 or LOC103630762 or LOC100501504 or LOC103630762 or LOC100191738 or LOC103630762 or LOC100272813 or LOC103630762 or LOC100283095 or LOC103630762 or LOC100280714 or LOC103630762 or LOC100193451 or LOC103630762 or LOC100283031 or LOC103630762 or LOC100191595 or LOC103630762 or LOC103633519 or LOC103630762 or LOC100281769 or LOC103630762 or LOC100286157 or LOC103630762 or LOC100284244 or LOC103630762 or LOC100281789 or LOC100192519 or LOC100274137 or LOC100192519 or LOC100285225 or LOC100192519 or LOC100501504 or LOC100192519 or LOC100191738 or LOC100192519 or LOC100272813 or LOC100192519 or LOC100283095 or LOC100192519 or LOC100280714 or LOC100192519 or LOC100193451 or LOC100192519 or LOC100283031 or LOC100192519 or LOC100191595 or LOC100192519 or LOC103633519 or LOC100192519 or LOC100281769 or LOC100192519 or LOC100286157 or LOC100192519 or LOC100284244 or LOC100192519 or LOC100281789 or LOC100274137 or LOC100285225 or LOC100274137 or LOC100501504 or LOC100274137 or LOC100191738 or LOC100274137 or LOC100272813 or LOC100274137 or LOC100283095 or LOC100274137 or LOC100280714 or LOC100274137 or LOC100193451 or LOC100274137 or LOC100283031 or LOC100274137 or LOC100191595 or LOC100274137 or LOC103633519 or LOC100274137 or LOC100281769 or LOC100274137 or LOC100286157 or LOC100274137 or LOC100284244 or LOC100274137 or LOC100281789 or LOC100285225 or LOC100501504 or LOC100285225 or LOC100191738 or LOC100285225 or LOC100272813 or LOC100285225 or LOC100283095 or LOC100285225 or LOC100280714 or LOC100285225 or LOC100193451 or LOC100285225 or LOC100283031 or LOC100285225 or LOC100191595 or LOC100285225 or LOC103633519 or LOC100285225 or LOC100281769 or LOC100285225 or LOC100286157 or LOC100285225 or LOC100284244 or LOC100285225 or LOC100281789 or LOC100501504 or LOC100191738 or LOC100501504 or LOC100272813 or LOC100501504 or LOC100283095 or LOC100501504 or LOC100280714 or LOC100501504 or LOC100193451 or LOC100501504 or LOC100283031 or LOC100501504 or LOC100191595 or LOC100501504 or LOC103633519 or LOC100501504 or LOC100281769 or LOC100501504 or LOC100286157 or LOC100501504 or LOC100284244 or LOC100501504 or LOC100281789 or LOC100191738 or LOC100272813 or LOC100191738 or LOC100283095 or LOC100191738 or LOC100280714 or LOC100191738 or LOC100193451 or LOC100191738 or LOC100283031 or LOC100191738 or LOC100191595 or LOC100191738 or LOC103633519 or LOC100191738 or LOC100281769 or LOC100191738 or LOC100286157 or LOC100191738 or LOC100284244 or LOC100191738 or LOC100281789 or LOC100272813 or LOC100283095 or LOC100272813 or LOC100280714 or LOC100272813 or LOC100193451 or LOC100272813 or LOC100283031 or LOC100272813 or LOC100191595 or LOC100272813 or LOC103633519 or LOC100272813 or LOC100281769 or LOC100272813 or LOC100286157 or LOC100272813 or LOC100284244 or LOC100272813 or LOC100281789 or LOC100283095 or LOC100280714 or LOC100283095 or LOC100193451 or LOC100283095 or LOC100283031 or LOC100283095 or LOC100191595 or LOC100283095 or LOC103633519 or LOC100283095 or LOC100281769 or LOC100283095 or LOC100286157 or LOC100283095 or LOC100284244 or LOC100283095 or LOC100281789 or LOC100280714 or LOC100193451 or LOC100280714 or LOC100283031 or LOC100280714 or LOC100191595 or LOC100280714 or LOC103633519 or LOC100280714 or LOC100281769 or LOC100280714 or LOC100286157 or LOC100280714 or LOC100284244 or LOC100280714 or LOC100281789 or LOC100193451 or LOC100283031 or LOC100193451 or LOC100191595 or LOC100193451 or LOC103633519 or LOC100193451 or LOC100281769 or LOC100193451 or LOC100286157 or LOC100193451 or LOC100284244 or LOC100193451 or LOC100281789 or LOC100283031 or LOC100191595 or LOC100283031 or LOC103633519 or LOC100283031 or LOC100281769 or LOC100283031 or LOC100286157 or LOC100283031 or LOC100284244 or LOC100283031 or LOC100281789 or LOC100191595 or LOC103633519 or LOC100191595 or LOC100281769 or LOC100191595 or LOC100286157 or LOC100191595 or LOC100284244 or LOC100191595 or LOC100281789 or LOC103633519 or LOC100281769 or LOC103633519 or LOC100286157 or LOC103633519 or LOC100284244 or LOC103633519 or LOC100281789 or LOC100281769 or LOC100286157 or LOC100281769 or LOC100284244 or LOC100281769 or LOC100281789 or LOC100286157 or LOC100284244 or LOC100286157 or LOC100281789 or LOC100284244 or LOC100281789 | -
MR00835[c] | NADPH + Cis-Delta5-3-Oxo-Lignoceroyl-Acps ⇌ NADP + Cis-Delta5-3-Hydroxylignoceroyl-Acps |  Bundle sheath cytosol | - | LOC100273168 or LOC100272980 or LOC100273168 or LOC100272980 or LOC100273168 or LOC100274506 or LOC100273168 or LOC103646607 or LOC100272980 or LOC100272980 or LOC100272980 or LOC100274506 or LOC100272980 or LOC103646607 or LOC100272980 or LOC100274506 or LOC100272980 or LOC103646607 or LOC100274506 or LOC103646607 | -